A KEGG organism pathway
Organism: Bacillus subtilis subsp. subtilis JH642 (Prokaryotes > Bacteria > Bacilli > Bacillus)
Derived from the reference map by orthology, which does not show that the pathway is active here.

Reactions:
- L-Tyrosine <=> 3-(4-Hydroxyphenyl)pyruvate. L-Tyrosine + 2-Oxoglutarate <=> 3-(4-Hydroxyphenyl)pyruvate + L-Glutamate (R00734, EC 2.6.1.1, 2.6.1.9). Catalysed by aspartate aminotransferase: aspB (BSUA_02404); histidinol-phosphate aminotransferase: hisC (BSUA_02429); aspartate aminotransferase: yhdR (BSUA_01052).
- L-Tyrosine => 3-(4-Hydroxyphenyl)pyruvate. L-Tyrosine + H2O + Oxygen <=> 3-(4-Hydroxyphenyl)pyruvate + Ammonia + Hydrogen peroxide (R00729, EC 1.4.3.2). Catalysed by L-amino-acid oxidase: yobN (BSUA_02048).
- Tyramine => 4-Hydroxyphenylacetaldehyde. Tyramine + H2O + Oxygen <=> 4-Hydroxyphenylacetaldehyde + Ammonia + Hydrogen peroxide (R02382, EC 1.4.3.4). Catalysed by monoamine oxidase: yobN.
- 4-Hydroxyphenylacetate => 3,4-Dihydroxyphenylacetate. 4-Hydroxyphenylacetate + Oxygen + NADH + H+ <=> 3,4-Dihydroxyphenylacetate + NAD+ + H2O (R02698, EC 1.14.14.9). Catalysed by 4-hydroxyphenylacetate 3-monooxygenase: yoaI (BSUA_02002).
- Succinate semialdehyde => Succinate. Succinate semialdehyde + NAD+ + H2O <=> Succinate + NADH + H+ (R00713, EC 1.2.1.16). Catalysed by succinate-semialdehyde dehydrogenase / glutarate-semialdehyde dehydrogenase: gabD (BSUA_00442).
- Succinate semialdehyde => Succinate. Succinate semialdehyde + NADP+ + H2O <=> Succinate + NADPH + H+ (R00714, EC 1.2.1.16, 1.2.1.79). Catalysed by succinate-semialdehyde dehydrogenase / glutarate-semialdehyde dehydrogenase: gabD.
- Dopamine => 3,4-Dihydroxyphenylacetaldehyde. Dopamine + H2O + Oxygen <=> 3,4-Dihydroxyphenylacetaldehyde + Ammonia + Hydrogen peroxide (R04300, EC 1.4.3.4). Catalysed by monoamine oxidase: yobN.
- 3-Methoxytyramine => 3-Methoxy-4-hydroxyphenylacetaldehyde. 3-Methoxytyramine + H2O + Oxygen <=> 3-Methoxy-4-hydroxyphenylacetaldehyde + Hydrogen peroxide + Ammonia (R04890, EC 1.4.3.4). Catalysed by monoamine oxidase: yobN.
- L-Noradrenaline => 3,4-Dihydroxymandelaldehyde. L-Noradrenaline + H2O + Oxygen <=> 3,4-Dihydroxymandelaldehyde + Ammonia + Hydrogen peroxide (R02532, EC 1.4.3.4). Catalysed by monoamine oxidase: yobN.
- L-Normetanephrine => 3-Methoxy-4-hydroxyphenylglycolaldehyde. L-Normetanephrine + H2O + Oxygen <=> 3-Methoxy-4-hydroxyphenylglycolaldehyde + Ammonia + Hydrogen peroxide (R04893, EC 1.4.3.4). Catalysed by monoamine oxidase: yobN.
- L-Adrenaline => 3,4-Dihydroxymandelaldehyde. L-Adrenaline + H2O + Oxygen <=> 3,4-Dihydroxymandelaldehyde + Methylamine + Hydrogen peroxide (R02919, EC 1.4.3.4). Catalysed by monoamine oxidase: yobN.
- L-Metanephrine => 3-Methoxy-4-hydroxyphenylglycolaldehyde. L-Metanephrine + H2O + Oxygen <=> 3-Methoxy-4-hydroxyphenylglycolaldehyde + Hydrogen peroxide + Methylamine (R04894, EC 1.4.3.4). Catalysed by monoamine oxidase: yobN.
- 3-Hydroxyphenylacetate => 3,4-Dihydroxyphenylacetate. 3-Hydroxyphenylacetate + Oxygen + NADH + H+ <=> 3,4-Dihydroxyphenylacetate + NAD+ + H2O (R03299, EC 1.14.14.9). Catalysed by 4-hydroxyphenylacetate 3-monooxygenase: yoaI.
- 3,4-Dihydroxyphenylethyleneglycol <=> 3,4-Dihydroxymandelaldehyde. 3,4-Dihydroxyphenylethyleneglycol + NAD+ <=> 3,4-Dihydroxymandelaldehyde + NADH + H+ (R04880, EC 1.1.1.1). Catalysed by S-(hydroxymethyl)glutathione dehydrogenase / alcohol dehydrogenase: adhB (BSUA_02878).

Name of this pathway: Tyrosine metabolism - Bacillus subtilis subsp. subtilis JH642
KEGG pathway bsul00350
Class: Metabolism > Amino acid metabolism
